One subsystem of KBase model GCF_000331735.1, a genome-scale metabolic model of Myxococcus stipitatus DSM 14675: 7 reactions and 4 genes.
The model file names no subsystems; reactions are grouped by the subsystem or pathway that their identifiers have in BiGG, VMH, KEGG or MetaCyc, so a group may be only a fragment of its pathway.

- H2O + Bactoprenyl diphosphate -> Phosphate + 2 H+ + Undecaprenylphosphate in the cytosol. Undecaprenyl-diphosphate phosphohydrolase (EC 3.6.1.27), encoded by MYSTI_RS35380.
- Undecaprenylphosphate + UDPMurAc(oyl-L-Ala-D-gamma-Glu-L-Lys-D-Ala-D-Ala) <-> UMP + MurAc(oyl-L-Ala-D-gamma-Glu-L-Lys-D-Ala-D-Ala)-diphospho- undecaprenol in the cytosol. UDPMurAc(oyl-L-Ala-D-gamma-Glu-L-Lys-D-Ala-D-Ala):undecaprenyl-phosphate phospho-N-acetylmuramoyl-pentapeptide-transferase (EC 2.7.8.13), encoded by MYSTI_RS30760.
- Undecaprenylphosphate + UDP-N-acetylmuramoyl-L-alanyl-D-glutamyl-6-carboxy-L-lysyl-D-alanyl- D-alanine <-> UMP + Undecaprenyl-diphospho-N-acetylmuramoyl-L-alanyl-D-glutamyl-meso-2-6-diaminopimeloyl-D-alanyl-D-alanine in the cytosol. UDP-N-acetylmuramoyl-L-alanyl-gamma-D-glutamyl-meso-2,6-diaminopimeloyl-D-alanyl-D-alanine:undecaprenyl-phosphate phospho-N-acetylmuramoyl-pentapeptide-transferase (EC 2.7.8.13), encoded by MYSTI_RS30760.
- UDP-N-acetylglucosamine + Undecaprenyl-diphospho-N-acetylmuramoyl-L-alanyl-D-glutamyl-meso-2-6-diaminopimeloyl-D-alanyl-D-alanine <-> UDP + Undecaprenyl-diphospho-N-acetylmuramoyl--N-acetylglucosamine-L-ala-D-glu-meso-2-6-diaminopimeloyl-D-ala-D-ala in the cytosol. UDP-N-acetyl-D-glucosamine:undecaprenyl-diphospho-N-acetylmuramoyl-L-alanyl-gamma-D-glutamyl-meso-2,6-diaminopimeloyl-D-alanyl-D-alanine 4-beta-N-acetylglucosaminlytransferase (EC 2.4.1.227), encoded by MYSTI_RS30745.
- ATP + NH3 + Undecaprenyl-diphospho-N-acetylmuramoyl--N-acetylglucosamine-L-ala-D-glu-meso-2-6-diaminopimeloyl-D-ala-D-ala -> ADP + Phosphate + H+ + Undecaprenyl-diphospho-N-acetylmuramoyl-(N-acetylglucosamine)-L-alanyl-D-glutaminyl-meso-2,6-diaminopimeloyl-D-alanyl-D-alanine in the cytosol. Undecaprenyl-diphospho-N-acetylmuramoyl-(N-acetylglucosamine)- (EC 6.3.1.2), encoded by MYSTI_RS04620.
- UDP-N-acetylglucosamine + MurAc(oyl-L-Ala-D-gamma-Glu-L-Lys-D-Ala-D-Ala)-diphospho- undecaprenol <-> UDP + Undecaprenyl-diphospho-N-acetylmuramoyl-(N-acetylglucosamine)-L-alanyl-gamma-D-glutamyl-L-lysyl-D-alanyl-D-alanine in the cytosol. UDP-N-acetyl-D-glucosamine:N-acetyl-alpha-D-muramyl(oyl-L-Ala-gamma-D-Glu-L-Lys-D-Ala-D-Ala)-diphosphoundecaprenol 4-beta-N-acetylglucosaminlytransferase (EC 2.4.1.227), encoded by MYSTI_RS30745.
- ATP + NH3 + Undecaprenyl-diphospho-N-acetylmuramoyl-(N-acetylglucosamine)-L-alanyl-gamma-D-glutamyl-L-lysyl-D-alanyl-D-alanine -> ADP + Phosphate + H+ + Undecaprenyl-diphospho-N-acetylmuramoyl-(N-acetylglucosamine)-L-alanyl-D-isoglutaminyl-L-lysyl-D-alanyl-D-alanine in the cytosol. Undecaprenyl-diphospho-N-acetylmuramoyl-(N-acetylglucosamine)-L-alanyl-gamma-D-glutamyl-L-lysyl-D-alanyl-D-alanine:ammonia ligase (ADP-forming) (EC 6.3.5.-), encoded by MYSTI_RS04620.

Subsystem: Peptidoglycan biosynthesis